iJN1463_naringenin_corrected (SBGlab/introduccion_a_FLYCOP): Aromatic Compounds Degradation, Nicotinic acid pathway
Organism: Pseudomonas putida KT2440
6 reactions and 7 genes.
The model file names no subsystems; reactions are grouped by the subsystem or pathway that their identifiers have in BiGG, VMH, KEGG or MetaCyc, so a group may be only a fragment of its pathway.

1. Nicotinic acid 6 Hydroxylase
   0.5 O2 + Nicotinate → 6-Hydroxynicotinate  (cytosol)
   Genes: PP_3947 and PP_3948

2. 6 hydroxynicotinic acid monooxygenase, EC 1.14.13.114
   6-Hydroxynicotinate + 2 H+ + O2 + Nicotinamide adenine dinucleotide - reduced → CO2 + 2,5-Dihydroxypyridine + H2O + Nicotinamide adenine dinucleotide  (cytosol)
   Genes: PP_3944

3. 2 5 dihydroxypyridine dioxygenase, EC 1.13.11.9
   2,5-Dihydroxypyridine + O2 → H+ + N-Formyl maleamic acid  (cytosol)
   Genes: PP_3945

4. N Formyl maleate deformylase, EC 3.5.1.106
   H2O + N-Formyl maleamic acid → Formate + H+ + Maleamate  (cytosol)
   Genes: PP_3943

5. Pyrazinamidase, EC 3.5.1.107
   H2O + Maleamate → Maleate + Ammonium  (cytosol)
   Genes: PP_3941

6. Maleate cis trans isomerase, EC 5.2.1.1
   Maleate ⇌ Fumarate  (cytosol)
   Genes: PP_3942